phospholipid biosynthesis CL(16:1(9Z)/18:1(9Z)/18:1(9Z)/18:1(9Z)) (PW001604)

Organism: Escherichia coli K-12 MG1655
Source: ECMDB

Reactions of these enzymes among the pathway's metabolites:
1. Dihydroxyacetone phosphate + Hydrogen Ion + NADPH => NADP + Glycerol 3-phosphate; enzyme: Glycerol-3-phosphate dehydrogenase [NAD(P)+] (gpsA)
2. DG(19:1(9Z)/18:1(9Z)/0:0) + Hydrogen Ion + Cytidine triphosphate => Pyrophosphate + CDP-DG(19:1(9Z)/18:1(9Z)); enzyme: Phosphatidate cytidylyltransferase (cdsA)
3. CDP-DG(19:1(9Z)/18:1(9Z)) + Glycerol 3-phosphate => Hydrogen Ion + Cytidine monophosphate + PGP(18:1(9Z)/18:1(9Z)); enzyme: CDP-diacylglycerol--glycerol-3-phosphate 3-phosphatidyltransferase (pgsA)
4. PGP(18:1(9Z)/18:1(9Z)) + Water => Phosphate + PG(18:1(9Z)/18:1(9Z)); enzyme: Phosphatidylglycerophosphatase A (pgpA), Phosphatidylglycerophosphatase B (pgpB)
5. PS(16:1(9Z)/18:1(9Z)) + Hydrogen Ion => PE(16:1(9Z)/18:1(9Z)) + Carbon dioxide; enzyme: Phosphatidylserine decarboxylase proenzyme (psd)
6. PG(18:1(9Z)/18:1(9Z)) + PE(16:1(9Z)/18:1(9Z)) => CL(16:1(9Z)/18:1(9Z)/18:1(9Z)/18:1(9Z)) + Ethanolamine; enzyme: Cardiolipin synthase C (clsC)

Proteins:
1-acyl-sn-glycerol-3-phosphate acyltransferase (plsC, b3018, P26647); Acyl carrier protein (acpP, b1094, P0A6A8); CDP-diacylglycerol--glycerol-3-phosphate 3-phosphatidyltransferase (pgsA, b1912, P0ABF8); CDP-diacylglycerol--serine O-phosphatidyltransferase (pssA, b2585, P23830); Cardiolipin synthase C (clsC, b1046, P75919); Glycerol-3-phosphate acyltransferase (plsB, b4041, P0A7A7); Glycerol-3-phosphate dehydrogenase [NAD(P)+] (gpsA, b3608, P0A6S7); Phosphatidate cytidylyltransferase (cdsA, b0175, P0ABG1); Phosphatidylglycerophosphatase A (pgpA, b0418, P18200); Phosphatidylglycerophosphatase B (pgpB, b1278, P0A924); Phosphatidylserine decarboxylase proenzyme (psd, b4160, P0A8K1)

Metabolites:
CDP-DG(19:1(9Z)/18:1(9Z)); CL(16:1(9Z)/18:1(9Z)/18:1(9Z)/18:1(9Z)); Carbon dioxide; Coenzyme A; Cytidine monophosphate; Cytidine triphosphate; DG(19:1(9Z)/18:1(9Z)/0:0); Dihydroxyacetone phosphate; Ethanolamine; Glycerol 3-phosphate; Hydrogen ion; L-Serine; LPA(18:1(9Z)/0:0); NADP; NADPH; Octadecenoyl-CoA (N-C18:1CoA); PE(16:1(9Z)/18:1(9Z)); PG(18:1(9Z)/18:1(9Z)); PGP(18:1(9Z)/18:1(9Z)); PS(16:1(9Z)/18:1(9Z)); PS(19:iso/18:1(9Z)); Phosphate; Pyrophosphate; Stearoyl-CoA; Water